SRR9219867.asm1 (Gibbons-Lab/2021_microbiome_course_data): Inorganic polyphosphates metabolism
Organism: an organism or community that the file does not name
3 reactions and 2 genes.
The model file names no subsystems; reactions are grouped by the subsystem or pathway that their identifiers have in BiGG, VMH, KEGG or MetaCyc, so a group may be only a fragment of its pathway.

1. Inorganic diphosphatase (IDPh_1)
   H2O + Diphosphate => 2 Phosphate + H+  (cytosol)
   Genes: k141_204_25

2. Polyphosphate utilization  GDP dependent (PPK50_B)
   47 GDP + Polyphosphate 50 => 47 GTP + Inorganic triphosphate  (cytosol)
   Genes: k141_134_44

3. Polyphosphate kinase  PolyP synthesis (PPK50r)
   47 ATP + Inorganic triphosphate <=> 47 ADP + Polyphosphate 50  (cytosol)
   Genes: k141_134_44

Genes: k141_204_25, k141_134_44